A KEGG organism pathway
Organism: Nocardioides sp. TF02-7 (Prokaryotes > Bacteria > Actinomycetota > Nocardioides)
Derived from the reference map by orthology, which does not show that the pathway is active here.
Only part of this genome's gene assignments is listed here.

## Reaction sequence 1
Step 1: UDP-glucose <=> UDP-alpha-D-galactose (R00291, EC 5.1.3.2). Catalysed by UDP-glucose 4-epimerase: galE (MF408_13265).
Step 2: UDP-alpha-D-galactose <=> UDP-alpha-D-galactofuranose (R00505, EC 5.4.99.9). Catalysed by UDP-galactopyranose mutase: glf (MF408_02585).

## Reaction sequence 2 (genes listed for only part of it)
Step 1: D-Fructose 6-phosphate => D-Glucosamine 6-phosphate. L-Glutamine + D-Fructose 6-phosphate <=> L-Glutamate + D-Glucosamine 6-phosphate (R00768, EC 2.6.1.16). Catalysed by glutamine---fructose-6-phosphate transaminase (isomerizing): glmS (MF408_09935).
Step 2: D-Glucosamine 6-phosphate => alpha-D-Glucosamine 1-phosphate. Reaction R02060.
Step 3: alpha-D-Glucosamine 1-phosphate => N-Acetyl-alpha-D-glucosamine 1-phosphate. Acetyl-CoA + alpha-D-Glucosamine 1-phosphate <=> CoA + N-Acetyl-alpha-D-glucosamine 1-phosphate (R05332, EC 2.3.1.157). Catalysed by bifunctional UDP-N-acetylglucosamine pyrophosphorylase / glucosamine-1-phosphate N-acetyltransferase: glmU (MF408_14315).
Step 4: N-Acetyl-alpha-D-glucosamine 1-phosphate => UDP-N-acetyl-alpha-D-glucosamine. UTP + N-Acetyl-alpha-D-glucosamine 1-phosphate <=> Diphosphate + UDP-N-acetyl-alpha-D-glucosamine (R00416, EC 2.7.7.23). Catalysed by bifunctional UDP-N-acetylglucosamine pyrophosphorylase / glucosamine-1-phosphate N-acetyltransferase: glmU.

## Reaction sequence 3 (genes listed for only part of it)
Step 1: D-Glucose 1-phosphate => dTDP-glucose. dTTP + D-Glucose 1-phosphate <=> Diphosphate + dTDP-glucose (R02328, EC 2.7.7.24). Catalysed by glucose-1-phosphate thymidylyltransferase: rfbA (MF408_13260).
Step 2: dTDP-glucose => dTDP-4-oxo-6-deoxy-D-glucose. dTDP-glucose <=> dTDP-4-oxo-6-deoxy-D-glucose + H2O (R06513, EC 4.2.1.46). Catalysed by dTDP-glucose 4,6-dehydratase: rfbB (MF408_13255).
Step 3: dTDP-4-oxo-6-deoxy-D-glucose => dTDP-4-dehydro-beta-L-rhamnose. Reaction R06514.
Step 4: dTDP-4-dehydro-beta-L-rhamnose => dTDP-L-rhamnose. Reaction R02777.

## Further reactions
- D-glycero-beta-D-manno-Heptose 7-phosphate => D-glycero-beta-D-manno-Heptose 1,7-bisphosphate. ATP + D-glycero-beta-D-manno-Heptose 7-phosphate <=> ADP + D-glycero-beta-D-manno-Heptose 1,7-bisphosphate (R05646, EC 2.7.1.167). Catalysed by D-beta-D-heptose 7-phosphate kinase / D-beta-D-heptose 1-phosphate adenosyltransferase: rfaE2 (MF408_05550).
- D-glycero-beta-D-manno-Heptose 1-phosphate => ADP-D-glycero-beta-D-manno-heptose. ATP + D-glycero-beta-D-manno-Heptose 1-phosphate <=> Diphosphate + ADP-D-glycero-beta-D-manno-heptose (R05644, EC 2.7.7.70). Catalysed by D-beta-D-heptose 7-phosphate kinase / D-beta-D-heptose 1-phosphate adenosyltransferase: rfaE2.
- D-Mannose 1-phosphate => GDP-mannose. GTP + D-Mannose 1-phosphate <=> Diphosphate + GDP-mannose (R00885, EC 2.7.7.13). Catalysed by mannose-1-phosphate guanylyltransferase: MF408_02475.
- GDP-mannose => GDP-4-dehydro-6-deoxy-D-mannose. GDP-mannose <=> GDP-4-dehydro-6-deoxy-D-mannose + H2O (R00888, EC 4.2.1.47). Catalysed by GDPmannose 4,6-dehydratase: gmd (MF408_12995).
- alpha-D-Glucose => alpha-D-Glucose 6-phosphate. ATP + alpha-D-Glucose <=> ADP + alpha-D-Glucose 6-phosphate (R01786, EC 2.7.1.2). Catalysed by glucokinase: MF408_03925.
- UDP-L-arabinose <=> UDP-L-arabinofuranose (R09009, EC 5.4.99.9). Catalysed by UDP-galactopyranose mutase: glf.

The pathway described above: Biosynthesis of nucleotide sugars - Nocardioides sp. TF02-7
KEGG pathway nof01250
Class: Pathway map

## Modules complete in this genome
- UDP-Galf biosynthesis, UDP-Glc => UDP-Galf (M01004)
